One subsystem of AGORA2 Salmonella enterica subsp enterica serovar Enteritidis str SE8a, a genome-scale metabolic model of Salmonella enterica subsp enterica serovar Enteritidis str SE8a, version 2.01: 8 reactions and 7 genes.

- N-Acetyl-D-galactosaminyl-1,4-beta-N-acetylneuraminyl-2,3-alpha-D- galactosyl-1,4-beta-D-glucosylceramide + H2O <-> N-acetylneuraminate + GA2 in the cytosol. N-Acetyl-D-galactosaminyl-(N-acetylneuraminyl)-D-galactosyl-D-glucosylceramide Hydrolase, encoded by WP_000871548.1 or SEE8A_RS43670.
- beta-D-Galactosyl-1,4-beta-D-glucosylceramide + N-acetylneuraminate <-> alpha-N-acetylneuraminosyl-(2->3)-beta-D-galactosyl-(1->4)-beta-D-glucosylceramide(1-) + H2O in the cytosol. (N-Acetylneuraminyl)-D-galactosyl-D-glucosylceramide hydrolase, encoded by SEE8A_RS43670 or WP_000871548.1.
- N-acetylneuraminosyl-D-galactosyl-N-acetyl-D-galactosaminyl-(N-acetylneuraminosyl)-D-galactosyl-D-glucosylceramide dianion + H2O -> N-acetylneuraminate + ganglioside GM1 in the cytosol. Sialidase, Cytosol (Neu2), encoded by SEE8A_RS43670 or WP_000871548.1.
- H+ + Palmitoyl-CoA (n-C16:0CoA) + L-serine -> (2S)-1-hydroxy-3-oxooctadecan-2-aminium + CO2 + CoA in the cytosol. Serine C-Palmitoyltransferase (EC 2.3.1.50), encoded by WP_000149710.1.
- N-methylethanolaminium phosphate(1-) + S-Adenosyl-L-methionine <-> Phosphodimethylethanolamine + S-Adenosyl-L-homocysteine + 2 H+ in the cytosol. S-Adenosyl-L-Methionine:Methylethanolamine Phosphate N-Methyltransferase (EC 2.1.1.103), encoded by WP_000138962.1.
- Phosphodimethylethanolamine + S-Adenosyl-L-methionine <-> S-Adenosyl-L-homocysteine + choline phosphate(1-) in the cytosol. S-Adenosyl-L-Methionine:Phosphodimethylethanolamine N-Methyltransferase (EC 2.1.1.103), encoded by WP_000138962.1.
- H2O + sphingomyelin betaine -> choline phosphate(1-) + N-acylsphingosine + H+ in the cytosol. Sphingomyelin Phosphodiesterase (EC 3.1.4.12), encoded by WP_000589389.1 or SEE8A_RS25110.
- N-acylsphingosine + Phosphatidylcholine -> diglyceride + sphingomyelin betaine in the cytosol. Sphingomyelin Synthase (Homo Sapiens), encoded by WP_000458887.1.

Genes: WP_000871548.1, SEE8A_RS43670, WP_000589389.1, SEE8A_RS25110, WP_000149710.1, WP_000458887.1, WP_000138962.1

Subsystem: Sphingolipid metabolism